# Vancomycin resistance - Streptococcus agalactiae ILRI112
KEGG pathway sagr01502
Organism: Streptococcus agalactiae ILRI112 (Prokaryotes > Bacteria > Bacilli > Streptococcus)
Projected from a reference pathway through KEGG orthologs, so not all of it need apply to this organism.
Class: Human Diseases > Drug resistance: antimicrobial

Vancomycin (VCM) is a glycopeptide antibiotic agent that inhibits the synthesis of peptidolgycan in the production of bacterial cell walls. It is active in most Gram-positive bacteria and acts by binding to the D-Ala-D-Ala C-terminus of pentapeptide, thus blocking the addition of subunits to the peptidoglycan backbone. The resistance to VCM was first described among enterococci in the late 1980s in Europe. Subsequently, vancomycin-resistant enteococci (VRE) have been observed in many countries. The genes encoding resistance are carried on plasmids that can tranfer themselves from cell to cell and on tranponsons that can jump from plamids to the chromosome. Up to now, at least six resistance operon types are characterized, namely VanA, VanB, VanC, VanD, VanE and VanG. The VanA and VanB operons are detected on plasmids or in the chromosome, whereas the rest are found in the chromosome. In addition, Streptomyces, which is non-pathogenic, non-glycopeptide-producing actinomycete, also shows high-level resistance to VCM. In Streptomyces, novel genes (vanK and vanJ) are characterized with no counterparts found in the resistance clusters of pathogenic bacteria. The expression of vancomycin resistance pathway is induced by the VanS-VanR two component system, and D-Ala-D-Lac or D-Ala-D-Ser dipsipeptides are formed in place of D-Ala-D-Ala dipeptide. Thus, VCM cannot bind to pentadepsipeptide[D-Lac] or pentadepsipeptide[D-Ser]. The D-Ala-D-Lac variation shows high levels of resistance to VCM, especially in VanA type, wheras the D-Ala-D-Ser variation shows low levels of resistance. The modified pepidoglycan can interact with cross-linking enzymes (PBPs), thus cell wall is successfully formed.

## Genes
* SAIL_9120: D-alanine--D-alanine ligase A [K01921; EC 6.3.2.4]
* SAIL_17390: Alanine racemase [K01775; EC 5.1.1.1]
* SAIL_9130: UDP-N-acetylmuramoylalanyl-D-glutamyl-2,6-diaminopimelate--D-alanyl-D-alanine ligase [K01929; EC 6.3.2.10]
* SAIL_3590: Phospho-N-acetylmuramoyl-pentapeptide-transferase [K01000; EC 2.7.8.13]
* SAIL_5940: UDP-N-acetylglucosamine--N-acetylmuramyl-(pentapeptide) pyrophosphoryl-undecaprenol N-acetylglucosamine transferase [K02563; EC 2.4.1.227]
* SAIL_1520: D-alanyl-D-alanine carboxypeptidase [K07260; EC 3.4.17.14]
